Transport, ABC system in an organism or community that the file does not name
Subsystem of P1_H8 (Mvgnu/glyclact), a genome-scale metabolic model of an organism or community that the file does not name. It holds 22 reactions and 25 genes.
The model file names no subsystems; reactions are grouped by the subsystem or pathway that their identifiers have in BiGG, VMH, KEGG or MetaCyc, so a group may be only a fragment of its pathway.

- 4-Aminobutanoate [periplasm] + ATP [cytosol] + H2O [cytosol] → 4-Aminobutanoate [cytosol] + ADP [cytosol] + H+ [cytosol] + Phosphate [cytosol]. GABA transport via ABC system  periplasm, encoded by BDPDOBOL_00742.
- 5-Aminopentanoate [periplasm] + ATP [cytosol] + H2O [cytosol] → 5-Aminopentanoate [cytosol] + ADP [cytosol] + H+ [cytosol] + Phosphate [cytosol]. D amino valeric acid transport via ABC system  periplasm, encoded by BDPDOBOL_00760 and BDPDOBOL_00761 and BDPDOBOL_00762 and BDPDOBOL_00763 and BDPDOBOL_00764.
- L-alanine-L-glutamate [periplasm] + ATP [cytosol] + H2O [cytosol] → L-alanine-L-glutamate [cytosol] + ADP [cytosol] + H+ [cytosol] + Phosphate [cytosol]. L Alaninylglutamate  LalaLglu  transport via ABC system  periplasm, encoded by BDPDOBOL_00210 and BDPDOBOL_04255 and BDPDOBOL_04257 and BDPDOBOL_04258.
- L alaninylhistidine [periplasm] + ATP [cytosol] + H2O [cytosol] → ADP [cytosol] + L alaninylhistidine [cytosol] + H+ [cytosol] + Phosphate [cytosol]. L Alaninylhistidine  Ala His  transport via ABC system  periplasm, encoded by BDPDOBOL_00210 and BDPDOBOL_04255 and BDPDOBOL_04257 and BDPDOBOL_04258.
- L alaninylleucine [periplasm] + ATP [cytosol] + H2O [cytosol] → ADP [cytosol] + L alaninylleucine [cytosol] + H+ [cytosol] + Phosphate [cytosol]. L Alaninylleucine  Ala Leu  transport via ABC system  periplasm, encoded by BDPDOBOL_00210 and BDPDOBOL_04255 and BDPDOBOL_04257 and BDPDOBOL_04258.
- L alaninylthreonine [periplasm] + ATP [cytosol] + H2O [cytosol] → ADP [cytosol] + L alaninylthreonine [cytosol] + H+ [cytosol] + Phosphate [cytosol]. L Alaninylthreonine  Ala thr  transport via ABC system  periplasm, encoded by BDPDOBOL_00210 and BDPDOBOL_04255 and BDPDOBOL_04257 and BDPDOBOL_04258.
- L alaninyltryptophan [periplasm] + ATP [cytosol] + H2O [cytosol] → ADP [cytosol] + L alaninyltryptophan [cytosol] + H+ [cytosol] + Phosphate [cytosol]. L Alaninyltryptophan  Ala Trp  transport via ABC system  periplasm, encoded by BDPDOBOL_00210 and BDPDOBOL_04255 and BDPDOBOL_04257 and BDPDOBOL_04258.
- ATP [cytosol] + Choline sulfate [periplasm] + H2O [cytosol] → ADP [cytosol] + Choline sulfate [cytosol] + H+ [cytosol] + Phosphate [cytosol]. Choline sulfate ABC transporter, encoded by (BDPDOBOL_03760 and BDPDOBOL_03761 and BDPDOBOL_03763) or (BDPDOBOL_03761 and BDPDOBOL_03762 and BDPDOBOL_03763).
- ATP [cytosol] + H2O [cytosol] + D-Lysine [periplasm] → ADP [cytosol] + H+ [cytosol] + D-Lysine [cytosol] + Phosphate [cytosol]. D lysine transport via ABC system  periplasm, encoded by BDPDOBOL_00735.
- ATP [cytosol] + L glycinylglutamine [periplasm] + H2O [cytosol] → ADP [cytosol] + L glycinylglutamine [cytosol] + H+ [cytosol] + Phosphate [cytosol]. L Glycinylglutamine  Gly Gln  transport via ABC system  periplasm, encoded by BDPDOBOL_00210 and BDPDOBOL_04255 and BDPDOBOL_04257 and BDPDOBOL_04258.
- ATP [cytosol] + L glycinylglutamate [periplasm] + H2O [cytosol] → ADP [cytosol] + L glycinylglutamate [cytosol] + H+ [cytosol] + Phosphate [cytosol]. L Glycinylglutamate  Gly Glu  transport via ABC system  periplasm, encoded by BDPDOBOL_00210 and BDPDOBOL_04255 and BDPDOBOL_04257 and BDPDOBOL_04258.
- ATP [cytosol] + Glycylglycine [periplasm] + H2O [cytosol] → ADP [cytosol] + Glycylglycine [cytosol] + H+ [cytosol] + Phosphate [cytosol]. L Glycinilglycine  Gly Gly  transport via ABC system  periplasm, encoded by BDPDOBOL_00210 and BDPDOBOL_04255 and BDPDOBOL_04257 and BDPDOBOL_04258.
- ATP [cytosol] + L Glycinylmethionine [periplasm] + H2O [cytosol] → ADP [cytosol] + L Glycinylmethionine [cytosol] + H+ [cytosol] + Phosphate [cytosol]. L Glycinylmethionine  Gly Met  transport via ABC system  periplasm, encoded by BDPDOBOL_00210 and BDPDOBOL_04255 and BDPDOBOL_04257 and BDPDOBOL_04258.
- ATP [cytosol] + Glycylphenylalanine [periplasm] + H2O [cytosol] → ADP [cytosol] + Glycylphenylalanine [cytosol] + H+ [cytosol] + Phosphate [cytosol]. L Glycinilphenylalanin  Gly Phe  transport via ABC system  periplasm, encoded by BDPDOBOL_00210 and BDPDOBOL_04255 and BDPDOBOL_04257 and BDPDOBOL_04258.
- ATP [cytosol] + L glycinylserine [periplasm] + H2O [cytosol] → ADP [cytosol] + L glycinylserine [cytosol] + H+ [cytosol] + Phosphate [cytosol]. L Glycinylserine  Gly Ser  transport via ABC system  periplasm, encoded by BDPDOBOL_00210 and BDPDOBOL_04255 and BDPDOBOL_04257 and BDPDOBOL_04258.
- ATP [cytosol] + H2O [cytosol] + L histidinylglycine [periplasm] → ADP [cytosol] + H+ [cytosol] + L histidinylglycine [cytosol] + Phosphate [cytosol]. L Histidinylglycine  His Gly  transport via ABC system  periplasm, encoded by BDPDOBOL_00210 and BDPDOBOL_04255 and BDPDOBOL_04257 and BDPDOBOL_04258.
- ATP [cytosol] + H2O [cytosol] + L histidinylhistidine [periplasm] → ADP [cytosol] + H+ [cytosol] + L histidinylhistidine [cytosol] + Phosphate [cytosol]. L Histidinylhistidine  His His  transport via ABC system  periplasm, encoded by BDPDOBOL_00210 and BDPDOBOL_04255 and BDPDOBOL_04257 and BDPDOBOL_04258.
- ATP [cytosol] + H2O [cytosol] + Leucylleucine [periplasm] → ADP [cytosol] + H+ [cytosol] + Leucylleucine [cytosol] + Phosphate [cytosol]. L leucylleucine  leuleu  transport via ABC system  periplasm, encoded by BDPDOBOL_00210 and BDPDOBOL_04255 and BDPDOBOL_04257 and BDPDOBOL_04258.
- ATP [cytosol] + H2O [cytosol] + Phenylacetaldehyde [periplasm] → ADP [cytosol] + H+ [cytosol] + Phenylacetaldehyde [cytosol] + Phosphate [cytosol]. Phenylacetaldehyde transport via ABC system  periplasm, encoded by BDPDOBOL_02136.
- ATP [cytosol] + H2O [cytosol] + Phenethylamine [periplasm] → ADP [cytosol] + H+ [cytosol] + Phenethylamine [cytosol] + Phosphate [cytosol]. Phenyl ethylamine transport via ABC system  periplasm, encoded by BDPDOBOL_02136.
- ATP [cytosol] + H2O [cytosol] + Siroheme [periplasm] → ADP [cytosol] + H+ [cytosol] + Phosphate [cytosol] + Siroheme [cytosol]. Siroheme transport via ABC system  periplasm to cytosol, encoded by BDPDOBOL_02331 and BDPDOBOL_02332 and BDPDOBOL_02333.
- ATP [cytosol] + H2O [cytosol] + Urea [periplasm] → ADP [cytosol] + H+ [cytosol] + Phosphate [cytosol] + Urea [cytosol]. Urea transport via ABC system (periplasm), encoded by BDPDOBOL_03869 or (BDPDOBOL_00846 and BDPDOBOL_00847 and BDPDOBOL_00848 and BDPDOBOL_00849 and BDPDOBOL_00850).

Genes: BDPDOBOL_00742, BDPDOBOL_00760, BDPDOBOL_00761, BDPDOBOL_00762, BDPDOBOL_00763, BDPDOBOL_00764, BDPDOBOL_00210, BDPDOBOL_04255, BDPDOBOL_04257, BDPDOBOL_04258, BDPDOBOL_03760, BDPDOBOL_03761, BDPDOBOL_03763, BDPDOBOL_03762, BDPDOBOL_00735, BDPDOBOL_02136, BDPDOBOL_02331, BDPDOBOL_02332, BDPDOBOL_02333, BDPDOBOL_03869, BDPDOBOL_00846, BDPDOBOL_00847, BDPDOBOL_00848, BDPDOBOL_00849, BDPDOBOL_00850